A KEGG organism pathway
Organism: Rhodococcus sp. p52 (Prokaryotes > Bacteria > Actinomycetota > Rhodococcus)
Derived from the reference map by orthology, which does not show that the pathway is active here.
Only part of this genome's gene assignments is listed here.

Reactions:
* 7,9,12-Octaketide intermediate 3 => Octaketide bicyclic intermediate. 7,9,12-Octaketide intermediate 3 <=> Octaketide bicyclic intermediate + H2O (R09305, EC 4.-.-.-). Catalysed by cyclase: IM25_05170.

Name of this pathway: Biosynthesis of type II polyketide products - Rhodococcus sp. p52
KEGG pathway rhq01057
Class: Metabolism > Metabolism of terpenoids and polyketides
